Path2Models BMID000000142719: Histidine metabolism
Organism: Pleurocapsa sp. PCC 7327
10 reactions and 11 genes.
The model assigns no subsystems; reactions are grouped by the KEGG pathway of their KEGG reaction, so a group may be only a fragment of its pathway. Arrows are two-way because the pipeline did not curate directions.

1. N-Methylhistamine:oxygen oxidoreductase (deaminating) (copper-containing), EC 1.4.3.4
   H2O + N(tele)-methylhistaminium + dioxygen ⇌ NH4(+) + hydrogen peroxide + 1-methylimidazole-4-acetaldehyde  (intracellular)
   Genes: Ple7327_2725
   KEGG R04674

2. 1-(5-phospho-D-ribosyl)-ATP:diphosphate phospho-alpha-D-ribosyl-transferase, EC 2.4.2.17
   ATP + 5-phosphoribosyl diphosphate ⇌ diphosphate(3-) + 1-(5-phospho-D-ribosyl)-ATP  (intracellular)
   Genes: Ple7327_4298 or Ple7327_4610
   KEGG R01071

3. Phosphoribosyl-ATP pyrophosphohydrolase, EC 3.6.1.31
   H(+) + diphosphate(3-) + 1-(5-phosphoribosyl)-5'-AMP ⇌ 1-(5-phospho-D-ribosyl)-ATP + H2O  (intracellular)
   Genes: Ple7327_3441
   KEGG R04035

4. 5-Amino-2-oxopentanoate:2-oxoglutarate aminotransferase, EC 2.6.1.9
   3-(imidazol-4-yl)-2-oxopropyl phosphate(2-) + L-glutamate ⇌ L-histidinol phosphate(1-) + 2-oxoglutarate  (intracellular)
   Genes: Ple7327_4575
   KEGG R03243

5. D-erythro-1-(Imidazol-4-yl)glycerol 3-phosphate hydro-lyase, EC 4.2.1.19
   3-(imidazol-4-yl)-2-oxopropyl phosphate(2-) + H2O ⇌ D-erythro-1-(imidazol-4-yl)glycerol 3-phosphate(2-)  (intracellular)
   Genes: Ple7327_3342
   KEGG R03457

6. R04558, EC 2.4.2.-, 4.1.3.-
   H(+) + D-erythro-1-(imidazol-4-yl)glycerol 3-phosphate(2-) + 5-amino-1-(5-phospho-D-ribosyl)imidazole-4-carboxamide(2-) + L-glutamate ⇌ 5-[(5-phospho-1-deoxy-D-ribulos-1-ylimino)methylamino]-1-(5-phospho-D-ribosyl)imidazole-4-carboxamide + L-glutamine zwitterion  (intracellular)
   Genes: Ple7327_2966 or Ple7327_2600
   KEGG R04558

7. N-(5'-Phospho-D-ribosylformimino)-5-amino-1- (5''-phospho-D-ribosyl)-4-imidazolecarboxamide ketol-isomerase, EC 5.3.1.16
   1-(5-phospho-D-ribosyl)-5-[(5-phospho-D-ribosylamino)methylideneamino]imidazole-4-carboxamide(4-) ⇌ 5-[(5-phospho-1-deoxy-D-ribulos-1-ylimino)methylamino]-1-(5-phospho-D-ribosyl)imidazole-4-carboxamide  (intracellular)
   Genes: Ple7327_2925
   KEGG R04640

8. 1-(5-phospho-D-ribosyl)-AMP 1,6-hydrolase, EC 3.5.4.19
   1-(5-phospho-D-ribosyl)-5-[(5-phospho-D-ribosylamino)methylideneamino]imidazole-4-carboxamide(4-) ⇌ 1-(5-phosphoribosyl)-5'-AMP + H2O  (intracellular)
   Genes: Ple7327_3441
   KEGG R04037

9. L-histidinal:NAD+ oxidoreductase, EC 1.1.1.23
   H2O + L-histidinal + NAD(+) ⇌ 2 H(+) + NADH(2-) + L-histidine zwitterion  (intracellular)
   Genes: Ple7327_4002 or Ple7327_4126
   KEGG R01163

10. L-Histidinol:NAD+ oxidoreductase, EC 1.1.1.23
   H(+) + NADH(2-) + L-histidinal ⇌ L-histidinol(1+) + NAD(+)  (intracellular)
   Genes: Ple7327_4002 or Ple7327_4126
   KEGG R03012

Genes: Ple7327_2725, Ple7327_4298, Ple7327_4610, Ple7327_4002, Ple7327_4126, Ple7327_4575, Ple7327_3342, Ple7327_2925, Ple7327_3441, Ple7327_2966, Ple7327_2600